Leptolyngbya_sp.O-77 (paromita98/RECONSTRUCTION-OF-GENOME-SCALE-METABOLIC-MODEL): glycolysis III (from glucose)
Organism: an organism or community that the file does not name
42 reactions and 13 genes.

1. ATP:D-glucose 6-phosphotransferase (rxn00216_c0), EC 2.7.1.1, 2.7.1.2
   D-Glucose + ATP => H+ + ADP + D-glucose-6-phosphate  (cytosol)
   Genes: NZ_AP017367_1_584197_585234

2. D-glucose-6-phosphate aldose-ketose-isomerase (rxn00558_c0), EC 5.3.1.9
   D-glucose-6-phosphate <=> D-fructose-6-phosphate  (cytosol)
   Genes: NZ_AP017367_1_1253270_1251738

3. ATP:D-fructose-6-phosphate 1-phosphotransferase (rxn00545_c0), EC 2.7.1.11
   ATP + D-fructose-6-phosphate => H+ + ADP + D-fructose-1,6-bisphosphate  (cytosol)

4. D-fructose-1,6-bisphosphate D-glyceraldehyde-3-phosphate-lyase (glycerone-phosphate-forming) (rxn00786_c0), EC 4.1.2.13, 4.1.2.7
   D-fructose-1,6-bisphosphate <=> Glycerone-phosphate + Glyceraldehyde3-phosphate  (cytosol)
   Genes: NZ_AP017367_1_614055_612979

5. D-glyceraldehyde-3-phosphate aldose-ketose-isomerase (rxn00747_c0), EC 5.3.1.1
   Glyceraldehyde3-phosphate <=> Glycerone-phosphate  (cytosol)
   Genes: NZ_AP017367_1_3207865_3208584

6. Sedoheptulose 1,7-bisphosphate D-glyceraldehyde-3-phosphate-lyase (rxn01334_c0), EC 4.1.2.13, 4.1.2.7
   Sedoheptulose 1,7-bisphosphate <=> Glycerone-phosphate + D-Erythrose4-phosphate  (cytosol)
   Genes: NZ_AP017367_1_614055_612979

7. D-Fructose 1-phosphate D-glyceraldehyde-3-phosphate-lyase (rxn01870_c0), EC 4.1.2.13, 4.1.2.7
   D-fructose-1-phosphate <=> Glycerone-phosphate + D-Glyceraldehyde  (cytosol)
   Genes: NZ_AP017367_1_614055_612979

8. beta-D-fructose-1,6-bisphosphate D-glyceraldehyde-3-phosphate-lyase (glycerone-phosphate-forming) (rxn15116_c0), EC 4.1.2.13, 4.1.2.7
   1,6-di-O-phosphonato-beta-D-fructofuranose <=> Glycerone-phosphate + Glyceraldehyde3-phosphate  (cytosol)
   Genes: NZ_AP017367_1_614055_612979

9. D-Glyceraldehyde-3-phosphate:NAD+ oxidoreductase(phosphorylating) (rxn00781_c0), EC 1.2.1.12
   Phosphate + NAD + Glyceraldehyde3-phosphate <=> H+ + NADH + 1,3-Bisphospho-D-glycerate  (cytosol)
   Genes: NZ_AP017367_1_245737_246747 or NZ_AP017367_1_2917620_2918612 or NZ_AP017367_1_4434917_4433934

10. ATP:3-phospho-D-glycerate 1-phosphotransferase (rxn01100_c0), EC 2.7.2.3
   3-Phosphoglycerate + ATP <=> ADP + 1,3-Bisphospho-D-glycerate  (cytosol)
   Genes: NZ_AP017367_1_3010563_3011777

11. CTP:D-fructose-6-phosphate 1-phosphotransferase (rxn00554_c0), EC 2.7.1.11
   CTP + D-fructose-6-phosphate => H+ + CDP + D-fructose-1,6-bisphosphate  (cytosol)

12. CTP:pyruvate 2-O-phosphotransferase (rxn00411_c0), EC 2.7.1.40
   H+ + Phosphoenolpyruvate + CDP => Pyruvate + CTP  (cytosol)
   Genes: NZ_AP017367_1_1684548_1682818 or NZ_AP017367_1_5405587_5404190

13. CTP:Sedoheptulose 7-phosphate 1-phosphotransferase (rxn01346_c0), EC 2.7.1.11
   CTP + Sedoheptulose7-phosphate => H+ + CDP + Sedoheptulose 1,7-bisphosphate  (cytosol)

14. CTP:D-Tagatose 6-phosphate 1-phosphotransferase (rxn02315_c0), EC 2.7.1.11
   CTP + D-Tagatose 6-phosphate => H+ + CDP + D-Tagatose 1,6-biphosphate  (cytosol)

15. CTP:D-fructose-6-phosphate 1-phosphotransferase (rxn15063_c0), EC 2.7.1.11
   CTP + 6-O-phosphonato-beta-D-fructofuranose => H+ + CDP + 1,6-di-O-phosphonato-beta-D-fructofuranose  (cytosol)

16. UTP:D-fructose-6-phosphate 1-phosphotransferase (rxn00556_c0), EC 2.7.1.11
   UTP + D-fructose-6-phosphate => H+ + UDP + D-fructose-1,6-bisphosphate  (cytosol)

17. ITP:D-fructose-6-phosphate 1-phosphotransferase (rxn00557_c0), EC 2.7.1.11
   ITP + D-fructose-6-phosphate => H+ + IDP + D-fructose-1,6-bisphosphate  (cytosol)

18. ITP:pyruvate 2-O-phosphotransferase (rxn00517_c0), EC 2.7.1.40
   H+ + Phosphoenolpyruvate + IDP => Pyruvate + ITP  (cytosol)
   Genes: NZ_AP017367_1_1684548_1682818 or NZ_AP017367_1_5405587_5404190

19. ITP:Sedoheptulose 7-phosphate 1-phosphotransferase (rxn01348_c0), EC 2.7.1.11
   ITP + Sedoheptulose7-phosphate => H+ + IDP + Sedoheptulose 1,7-bisphosphate  (cytosol)

20. ITP:D-Tagatose 6-phosphate 1-phosphotransferase (rxn02317_c0), EC 2.7.1.11
   ITP + D-Tagatose 6-phosphate => H+ + IDP + D-Tagatose 1,6-biphosphate  (cytosol)

21. ITP:D-fructose-6-phosphate 1-phosphotransferase (rxn15066_c0), EC 2.7.1.11
   ITP + 6-O-phosphonato-beta-D-fructofuranose => H+ + IDP + 1,6-di-O-phosphonato-beta-D-fructofuranose  (cytosol)

22. beta-D-Glucose 6-phosphate ketol-isomerase (rxn02380_c0), EC 5.3.1.9
   beta-D-Glucose 6-phosphate <=> D-fructose-6-phosphate  (cytosol)
   Genes: NZ_AP017367_1_1253270_1251738

23. alpha-D-Glucose 6-phosphate ketol-isomerase (rxn01977_c0), EC 5.3.1.9
   D-glucose-6-phosphate <=> beta-D-Glucose 6-phosphate  (cytosol)
   Genes: NZ_AP017367_1_1253270_1251738

24. 2-phospho-D-glycerate hydro-lyase (phosphoenolpyruvate-forming) (rxn00459_c0), EC 4.2.1.11
   2-Phospho-D-glycerate <=> H2O + Phosphoenolpyruvate  (cytosol)
   Genes: NZ_AP017367_1_1406654_1407637

25. ATP:pyruvate 2-O-phosphotransferase (rxn00148_c0), EC 2.7.1.40
   H+ + ADP + Phosphoenolpyruvate => Pyruvate + ATP  (cytosol)
   Genes: NZ_AP017367_1_1684548_1682818 or NZ_AP017367_1_5405587_5404190

26. GTP:pyruvate 2-O-phosphotransferase (rxn00304_c0), EC 2.7.1.40
   H+ + Phosphoenolpyruvate + GDP => Pyruvate + GTP  (cytosol)
   Genes: NZ_AP017367_1_1684548_1682818 or NZ_AP017367_1_5405587_5404190

27. UTP:pyruvate 2-O-phosphotransferase (rxn00460_c0), EC 2.7.1.40
   H+ + UDP + Phosphoenolpyruvate => Pyruvate + UTP  (cytosol)
   Genes: NZ_AP017367_1_1684548_1682818 or NZ_AP017367_1_5405587_5404190

28. UTP:Sedoheptulose 7-phosphate 1-phosphotransferase (rxn01347_c0), EC 2.7.1.11
   UTP + Sedoheptulose7-phosphate => H+ + UDP + Sedoheptulose 1,7-bisphosphate  (cytosol)

29. UTP:D-Tagatose 6-phosphate 1-phosphotransferase (rxn02316_c0), EC 2.7.1.11
   UTP + D-Tagatose 6-phosphate => H+ + UDP + D-Tagatose 1,6-biphosphate  (cytosol)

30. UTP:D-fructose-6-phosphate 1-phosphotransferase (rxn15065_c0), EC 2.7.1.11
   UTP + 6-O-phosphonato-beta-D-fructofuranose => H+ + UDP + 1,6-di-O-phosphonato-beta-D-fructofuranose  (cytosol)

31. dATP:pyruvate 2-O-phosphotransferase (rxn00840_c0), EC 2.7.1.40
   H+ + Phosphoenolpyruvate + dADP => Pyruvate + dATP  (cytosol)
   Genes: NZ_AP017367_1_1684548_1682818 or NZ_AP017367_1_5405587_5404190

32. dGTP:pyruvate 2-O-phosphotransferase (rxn01354_c0), EC 2.7.1.40
   H+ + Phosphoenolpyruvate + dGDP => Pyruvate + dGTP  (cytosol)
   Genes: NZ_AP017367_1_1684548_1682818 or NZ_AP017367_1_5405587_5404190

33. NTP:pyruvate O2-phosphotransferase (rxn01667_c0), EC 2.7.1.40
   H+ + Phosphoenolpyruvate + NDP => Pyruvate + NTP  (cytosol)
   Genes: NZ_AP017367_1_1684548_1682818 or NZ_AP017367_1_5405587_5404190

34. 2,3-bisphospho-D-glycerate 2-phosphohydrolase (rxn01104_c0), EC 5.4.2.11, 3.1.3.13
   H2O + DPG => Phosphate + 2 H+ + 3-Phosphoglycerate  (cytosol)
   Genes: NZ_AP017367_1_5404072_5403413

35. 2-Phospho-D-glycerate 2,3-phosphomutase (rxn01106_c0), EC 5.4.2.12
   2-Phospho-D-glycerate <=> 3-Phosphoglycerate  (cytosol)
   Genes: NZ_AP017367_1_1991916_1990384 or NZ_AP017367_1_5404072_5403413

36. ATP:beta-D-glucose 6-phosphotransferase (rxn01169_c0), EC 2.7.1.1, 2.7.1.2
   beta-D-Glucose + ATP => H+ + ADP + beta-D-Glucose 6-phosphate  (cytosol)
   Genes: NZ_AP017367_1_584197_585234

37. ATP:Sedoheptulose 7-phosphate 1-phosphotransferase (rxn01343_c0), EC 2.7.1.11
   ATP + Sedoheptulose7-phosphate => H+ + ADP + Sedoheptulose 1,7-bisphosphate  (cytosol)

38. ATP:D-tagatose-6-phosphate 1-phosphotransferase (rxn02314_c0), EC 2.7.1.11
   ATP + D-Tagatose 6-phosphate => H+ + ADP + D-Tagatose 1,6-biphosphate  (cytosol)

39. 3-Phospho-D-erythronate hydro-lyase (rxn02936_c0), EC 4.2.1.11
   3-Phospho-D-erythronate <=> H2O + Phosphoenol-4-deoxy-3-tetrulosonate  (cytosol)
   Genes: NZ_AP017367_1_1406654_1407637

40. ATP:alpha-D-glucose 6-phosphotransferase (rxn15249_c0), EC 2.7.1.1, 2.7.1.2
   ATP + ALPHA-D-GLUCOSE => H+ + ADP + 6-O-phosphonato-alpha-D-glucopyranose  (cytosol)
   Genes: NZ_AP017367_1_584197_585234

41. alpha-D-Glucose 6-phosphate ketol-isomerase (rxn15364_c0), EC 5.3.1.9
   6-O-phosphonato-alpha-D-glucopyranose <=> 6-O-phosphonato-beta-D-fructofuranose  (cytosol)
   Genes: NZ_AP017367_1_1253270_1251738

42. ATP:D-fructose-6-phosphate 1-phosphotransferase (rxn15493_c0), EC 2.7.1.11
   ATP + 6-O-phosphonato-beta-D-fructofuranose => H+ + ADP + 1,6-di-O-phosphonato-beta-D-fructofuranose  (cytosol)